Histidine metabolism in an organism or community that the file does not name
Subsystem of SRR9275104.asm1 (Gibbons-Lab/2021_microbiome_course_data), a genome-scale metabolic model of an organism or community that the file does not name. It holds 14 reactions and 11 genes.
The model file names no subsystems; reactions are grouped by the subsystem or pathway that their identifiers have in BiGG, VMH, KEGG or MetaCyc, so a group may be only a fragment of its pathway.

- Allantoate + H2O ⇌ (-)-Ureidoglycolate + Urea in the cytosol. Allantoate amidinohydrolase  reversible (EC 3.5.3.4), no gene assigned.
- ATP + Alpha-D-Ribose 5-phosphate ⇌ AMP + H+ + 5-Phospho-alpha-D-ribose 1-diphosphate in the cytosol. Phosphoribosylpyrophosphate synthetase (EC 2.7.6.1), encoded by k141_29_26 or k141_54_111.
- ATP + 5-Phospho-alpha-D-ribose 1-diphosphate → Diphosphate + 1-(5-Phosphoribosyl)-ATP in the cytosol. ATP phosphoribosyltransferase (EC 2.4.2.17), encoded by k141_56_144.
- H2O + 1-(5-Phosphoribosyl)-ATP → H+ + Diphosphate + 1-(5-Phosphoribosyl)-AMP in the cytosol. Phosphoribosyl-ATP pyrophosphatase (EC 3.6.1.31), encoded by k141_46_75 or k141_56_137 or k141_56_143.
- H2O + 1-(5-Phosphoribosyl)-AMP → 1-(5-Phosphoribosyl)-5-[(5-phosphoribosylamino)methylideneamino]imidazole-4-carboxamide in the cytosol. Phosphoribosyl-AMP cyclohydrolase (EC 3.5.4.19), encoded by k141_46_75 or k141_56_137.
- 1-(5-Phosphoribosyl)-5-[(5-phosphoribosylamino)methylideneamino]imidazole-4-carboxamide ⇌ 5-[(5-phospho-1-deoxyribulos-1-ylamino)methylideneamino]-1-(5-phosphoribosyl)imidazole-4-carboxamide in the cytosol. 1-(5-phosphoribosyl)-5-[(5-phosphoribosylamino)methylideneamino)imidazole-4-carboxamide isomerase (EC 5.3.1.16), encoded by k141_46_80 or k141_56_136.
- L-Glutamine + 5-[(5-phospho-1-deoxyribulos-1-ylamino)methylideneamino]-1-(5-phosphoribosyl)imidazole-4-carboxamide → 5-Amino-1-(5-Phospho-D-ribosyl)imidazole-4-carboxamide + D-erythro-1-(Imidazol-4-yl)glycerol 3-phosphate + L-Glutamate + H+ in the cytosol. Imidazole-glycerol-3-phosphate synthase (EC 2.4.2.-, 4.1.3.-), encoded by k141_56_136 or (k141_46_79 and k141_56_136).
- D-erythro-1-(Imidazol-4-yl)glycerol 3-phosphate → H2O + 3-(Imidazol-4-yl)-2-oxopropyl phosphate in the cytosol. Imidazoleglycerol-phosphate dehydratase (EC 4.2.1.19), encoded by k141_46_77.
- L-Glutamate + 3-(Imidazol-4-yl)-2-oxopropyl phosphate → 2-Oxoglutarate + L-Histidinol phosphate in the cytosol. Histidinol-phosphate transaminase (EC 2.6.1.9), encoded by k141_46_76.
- H2O + L-Histidinol phosphate → L-Histidinol + Phosphate in the cytosol. Histidinol-phosphatase (EC 3.1.3.15), encoded by k141_46_77.
- H2O + L-Histidinol + 2 Nicotinamide adenine dinucleotide → 3 H+ + L-Histidine + 2 Nicotinamide adenine dinucleotide - reduced in the cytosol. Histidinol dehydrogenase, cytosol (EC 1.1.1.23), encoded by k141_46_75.
- H2O + L-Histidinol + 2 Nicotinamide adenine dinucleotide → 3 H+ + L-Histidine + 2 Nicotinamide adenine dinucleotide - reduced in the cytosol. Histidinol dehydrogenase (EC 1.1.1.23), encoded by k141_46_75.
- L-Histidinol + Nicotinamide adenine dinucleotide ⇌ H+ + L-histidinal + Nicotinamide adenine dinucleotide - reduced in the cytosol. Histidinol dehydrogenase step (Histidinal forming), encoded by k141_46_75.
- H2O + L-histidinal + Nicotinamide adenine dinucleotide → 2 H+ + L-Histidine + Nicotinamide adenine dinucleotide - reduced in the cytosol. Histidinol dehydrogenase (histidine forming), encoded by k141_46_75.